SRR9220652.asm1 (Gibbons-Lab/2021_microbiome_course_data): Selenoamino acid metabolism
Organism: an organism or community that the file does not name
4 reactions and 3 genes.
The model file names no subsystems; reactions are grouped by the subsystem or pathway that their identifiers have in BiGG, VMH, KEGG or MetaCyc, so a group may be only a fragment of its pathway.

1. Selenate adenylyltransferase (SELADT), EC 2.7.7.4
   ATP + H+ + Selenate → Adenylylselenate + Diphosphate  (cytosol)
   Genes: k141_61_109

2. Adenylyl-selenate kinase (ADSELK), EC 2.7.1.25
   Adenylylselenate + ATP → 3'-Phosphoadenylylselenate + ADP + H+  (cytosol)
   Genes: k141_61_109

3. O3-Acetyl-L-serine acetate-lyase (adding hydrogen sulfide), cytosol (ACSERL), EC 2.5.1.47
   O-Acetyl-L-serine + Selenide → Acetate + Selenocysteine  (cytosol)
   Genes: k141_36_49

4. Selenocysteine lyase (nadph) (SELCYSLY3)
   NADPH + Selenocysteine → L-Alanine + NADP+ + Selenide  (cytosol)
   Genes: k141_169_3

Genes: k141_36_49, k141_61_109, k141_169_3